A KEGG organism pathway
Organism: Listeria ivanovii subsp. londoniensis WSLC 30167 (Prokaryotes > Bacteria > Bacilli > Listeria)
Derived from the reference map by orthology, which does not show that the pathway is active here.

## Reaction sequence 1
1. 5-Phospho-alpha-D-ribose 1-diphosphate + L-Glutamine => 5-Phosphoribosylamine. 5-Phosphoribosylamine + Diphosphate + L-Glutamate <=> L-Glutamine + 5-Phospho-alpha-D-ribose 1-diphosphate + H2O (R01072, EC 2.4.2.14). Catalysed by amidophosphoribosyltransferase: JL58_09390.
2. 5-Phosphoribosylamine => 5'-Phosphoribosylglycinamide. ATP + 5-Phosphoribosylamine + Glycine <=> ADP + Orthophosphate + 5'-Phosphoribosylglycinamide (R04144, EC 6.3.4.13). Catalysed by phosphoribosylamine---glycine ligase: JL58_09370.
3. 5'-Phosphoribosylglycinamide => 5'-Phosphoribosyl-N-formylglycinamide. 10-Formyltetrahydrofolate + 5'-Phosphoribosylglycinamide <=> Tetrahydrofolate + 5'-Phosphoribosyl-N-formylglycinamide (R04325, EC 2.1.2.2). Catalysed by phosphoribosylglycinamide formyltransferase 1: JL58_09380.
4. 5'-Phosphoribosyl-N-formylglycinamide => 2-(Formamido)-N1-(5'-phosphoribosyl)acetamidine. ATP + 5'-Phosphoribosyl-N-formylglycinamide + L-Glutamine + H2O <=> ADP + Orthophosphate + 2-(Formamido)-N1-(5'-phosphoribosyl)acetamidine + L-Glutamate (R04463, EC 6.3.5.3). Catalysed by phosphoribosylformylglycinamidine synthase subunit PurS: JL58_09405; phosphoribosylformylglycinamidine synthase subunit PurQ / glutaminase: JL58_09400; phosphoribosylformylglycinamidine synthase subunit PurL: JL58_09395.
5. 2-(Formamido)-N1-(5'-phosphoribosyl)acetamidine => Aminoimidazole ribotide. ATP + 2-(Formamido)-N1-(5'-phosphoribosyl)acetamidine <=> ADP + Orthophosphate + Aminoimidazole ribotide (R04208, EC 6.3.3.1). Catalysed by phosphoribosylformylglycinamidine cyclo-ligase: JL58_09385.
6. Aminoimidazole ribotide => 5-Carboxyamino-1-(5-phospho-D-ribosyl)imidazole. ATP + Aminoimidazole ribotide + HCO3- <=> ADP + Orthophosphate + 5-Carboxyamino-1-(5-phospho-D-ribosyl)imidazole (R07404, EC 6.3.4.18). Catalysed by 5-(carboxyamino)imidazole ribonucleotide synthase: JL58_09420.
7. 5-Carboxyamino-1-(5-phospho-D-ribosyl)imidazole <=> 1-(5-Phospho-D-ribosyl)-5-amino-4-imidazolecarboxylate (R07405, EC 5.4.99.18). Catalysed by 5-(carboxyamino)imidazole ribonucleotide mutase: JL58_09425.
8. 1-(5-Phospho-D-ribosyl)-5-amino-4-imidazolecarboxylate <=> 1-(5'-Phosphoribosyl)-5-amino-4-(N-succinocarboxamide)-imidazole. ATP + 1-(5-Phospho-D-ribosyl)-5-amino-4-imidazolecarboxylate + L-Aspartate <=> ADP + Orthophosphate + 1-(5'-Phosphoribosyl)-5-amino-4-(N-succinocarboxamide)-imidazole (R04591, EC 6.3.2.6). Catalysed by phosphoribosylaminoimidazole-succinocarboxamide synthase: JL58_09410.
9. 1-(5'-Phosphoribosyl)-5-amino-4-(N-succinocarboxamide)-imidazole <=> 1-(5'-Phosphoribosyl)-5-amino-4-imidazolecarboxamide. 1-(5'-Phosphoribosyl)-5-amino-4-(N-succinocarboxamide)-imidazole <=> Fumarate + 1-(5'-Phosphoribosyl)-5-amino-4-imidazolecarboxamide (R04559, EC 4.3.2.2). Catalysed by adenylosuccinate lyase: JL58_09415.
10. 1-(5'-Phosphoribosyl)-5-amino-4-imidazolecarboxamide => 1-(5'-Phosphoribosyl)-5-formamido-4-imidazolecarboxamide. 10-Formyltetrahydrofolate + 1-(5'-Phosphoribosyl)-5-amino-4-imidazolecarboxamide <=> Tetrahydrofolate + 1-(5'-Phosphoribosyl)-5-formamido-4-imidazolecarboxamide (R04560, EC 2.1.2.3). Catalysed by phosphoribosylaminoimidazolecarboxamide formyltransferase / IMP cyclohydrolase: purH (JL58_09375).
11. 1-(5'-Phosphoribosyl)-5-formamido-4-imidazolecarboxamide <=> IMP. IMP + H2O <=> 1-(5'-Phosphoribosyl)-5-formamido-4-imidazolecarboxamide (R01127, EC 3.5.4.10). Catalysed by phosphoribosylaminoimidazolecarboxamide formyltransferase / IMP cyclohydrolase: purH.

## Reaction sequence 2
1. IMP => Xanthosine 5'-phosphate. IMP + NAD+ + H2O <=> Xanthosine 5'-phosphate + NADH + H+ (R01130, EC 1.1.1.205). Catalysed by IMP dehydrogenase: JL58_00790, JL58_14545.
2. Xanthosine 5'-phosphate => GMP. ATP + Xanthosine 5'-phosphate + Ammonia <=> AMP + Diphosphate + GMP (R01230, EC 6.3.5.2). Catalysed by GMP synthase (glutamine-hydrolysing): JL58_05730. Alternatively: ATP + Xanthosine 5'-phosphate + L-Glutamine + H2O <=> AMP + Diphosphate + GMP + L-Glutamate (R01231, EC 6.3.5.2). Catalysed by GMP synthase (glutamine-hydrolysing): JL58_05730.
3. GMP <=> GDP. ATP + GMP <=> ADP + GDP (R00332, EC 2.7.4.8). Catalysed by guanylate kinase: JL58_09720.
4. GDP <=> GTP. ATP + GDP <=> ADP + GTP (R00330, EC 2.7.4.6). Catalysed by nucleoside-diphosphate kinase: JL58_10260.

## Reaction sequence 3
1. IMP => N6-(1,2-Dicarboxyethyl)-AMP. GTP + IMP + L-Aspartate <=> GDP + Orthophosphate + N6-(1,2-Dicarboxyethyl)-AMP (R01135, EC 6.3.4.4). Catalysed by adenylosuccinate synthase: JL58_00455.
2. N6-(1,2-Dicarboxyethyl)-AMP => AMP. N6-(1,2-Dicarboxyethyl)-AMP <=> Fumarate + AMP (R01083, EC 4.3.2.2). Catalysed by adenylosuccinate lyase: JL58_09415.
3. AMP <=> ADP. ATP + AMP <=> 2 ADP (R00127, EC 2.7.4.3). Catalysed by adenylate kinase: JL58_13550.
4. ADP <=> ATP. ATP + NDP <=> ADP + Nucleoside triphosphate (R00331, EC 2.7.4.6). Catalysed by nucleoside-diphosphate kinase: JL58_10260.

## Reaction sequence 4
1. ADP => dADP. dADP + Thioredoxin disulfide + H2O <=> Thioredoxin + ADP (R02017, EC 1.17.4.1). Catalysed by ribonucleoside-diphosphate reductase alpha chain: JL58_11445; ribonucleoside-diphosphate reductase beta chain: JL58_11440.
2. dADP <=> dATP. ATP + dADP <=> ADP + dATP (R01137, EC 2.7.4.6). Catalysed by nucleoside-diphosphate kinase: JL58_10260.
3. New starting compound: GDP => dGDP. dGDP + Thioredoxin disulfide + H2O <=> GDP + Thioredoxin (R02019, EC 1.17.4.1). Catalysed by ribonucleoside-diphosphate reductase alpha chain: JL58_11445; ribonucleoside-diphosphate reductase beta chain: JL58_11440.
4. dGDP <=> dGTP. ATP + dGDP <=> ADP + dGTP (R01857, EC 2.7.4.6). Catalysed by nucleoside-diphosphate kinase: JL58_10260.
5. New starting compound: CDP => dCDP. dCDP + Thioredoxin disulfide + H2O <=> Thioredoxin + CDP (R02024, EC 1.17.4.1). Catalysed by ribonucleoside-diphosphate reductase alpha chain: JL58_11445; ribonucleoside-diphosphate reductase beta chain: JL58_11440.
6. dCDP => dCTP. ATP + dCDP <=> ADP + dCTP (R02326, EC 2.7.4.6). Catalysed by nucleoside-diphosphate kinase: JL58_10260.
7. New starting compound: UDP => dUDP. dUDP + Thioredoxin disulfide + H2O <=> Thioredoxin + UDP (R02018, EC 1.17.4.1). Catalysed by ribonucleoside-diphosphate reductase alpha chain: JL58_11445; ribonucleoside-diphosphate reductase beta chain: JL58_11440.
8. dUDP => dUTP. ATP + dUDP <=> ADP + dUTP (R02331, EC 2.7.4.6). Catalysed by nucleoside-diphosphate kinase: JL58_10260.

## Further reactions
  Inosine <=> Hypoxanthine. Inosine + Orthophosphate <=> Hypoxanthine + alpha-D-Ribose 1-phosphate (R01863, EC 2.4.2.1). Catalysed by purine-nucleoside phosphorylase: JL58_10385; purine-nucleoside phosphorylase: JL58_09885.
  Guanosine <=> Guanine. Guanosine + Orthophosphate <=> Guanine + alpha-D-Ribose 1-phosphate (R02147, EC 2.4.2.1). Catalysed by purine-nucleoside phosphorylase: JL58_10385; purine-nucleoside phosphorylase: JL58_09885.
  D-Ribose 5-phosphate => 5-Phospho-alpha-D-ribose 1-diphosphate. ATP + D-Ribose 5-phosphate <=> AMP + 5-Phospho-alpha-D-ribose 1-diphosphate (R01049, EC 2.7.6.1). Catalysed by ribose-phosphate pyrophosphokinase: JL58_01050, JL58_02375.
  1-(5'-Phosphoribosyl)-5-amino-4-imidazolecarboxamide <=> 5-Amino-4-imidazolecarboxyamide. 1-(5'-Phosphoribosyl)-5-amino-4-imidazolecarboxamide + Diphosphate <=> 5-Amino-4-imidazolecarboxyamide + 5-Phospho-alpha-D-ribose 1-diphosphate (R04378, EC 2.4.2.7). Catalysed by adenine phosphoribosyltransferase: JL58_07995.
  Adenine => Hypoxanthine. Adenine + H2O <=> Hypoxanthine + Ammonia (R01244, EC 3.5.4.2). Catalysed by adenine deaminase: JL58_09255.
  Hypoxanthine => IMP. IMP + Diphosphate <=> Hypoxanthine + 5-Phospho-alpha-D-ribose 1-diphosphate (R01132, EC 2.4.2.8). Catalysed by hypoxanthine phosphoribosyltransferase: JL58_01150.
  Adenine <=> Deoxyadenosine. Deoxyadenosine + Orthophosphate <=> Adenine + 2-Deoxy-D-ribose 1-phosphate (R02557, EC 2.4.2.1). Catalysed by purine-nucleoside phosphorylase: JL58_10385; purine-nucleoside phosphorylase: JL58_09885.
  dAMP <=> dADP. ATP + dAMP <=> ADP + dADP (R01547, EC 2.7.4.3). Catalysed by adenylate kinase: JL58_13550.
  Deoxyinosine <=> Hypoxanthine. Deoxyinosine + Orthophosphate <=> Hypoxanthine + 2-Deoxy-D-ribose 1-phosphate (R02748, EC 2.4.2.1). Catalysed by purine-nucleoside phosphorylase: JL58_10385; purine-nucleoside phosphorylase: JL58_09885.
  AMP <=> Adenine. AMP + Diphosphate <=> Adenine + 5-Phospho-alpha-D-ribose 1-diphosphate (R00190, EC 2.4.2.7). Catalysed by adenine phosphoribosyltransferase: JL58_07995.
  Adenosine <=> Adenine. Adenosine + Orthophosphate <=> Adenine + alpha-D-Ribose 1-phosphate (R01561, EC 2.4.2.1). Catalysed by purine-nucleoside phosphorylase: JL58_10385; purine-nucleoside phosphorylase: JL58_09885.
  Xanthine => Xanthosine 5'-phosphate. Xanthosine 5'-phosphate + Diphosphate <=> Xanthine + 5-Phospho-alpha-D-ribose 1-diphosphate (R02142, EC 2.4.2.22, 2.4.2.8). Catalysed by hypoxanthine phosphoribosyltransferase: JL58_01150; xanthine phosphoribosyltransferase: JL58_10030.
  Xanthosine <=> Xanthine. Xanthosine + Orthophosphate <=> Xanthine + alpha-D-Ribose 1-phosphate (R02297, EC 2.4.2.1). Catalysed by purine-nucleoside phosphorylase: JL58_10385; purine-nucleoside phosphorylase: JL58_09885.
  Carbamoyl phosphate => HCO3- + Ammonia. ATP + Ammonia + HCO3- <=> ADP + Carbamoyl phosphate + H2O (R00150, EC 2.7.2.2). Catalysed by carbamate kinase: JL58_00375.
  P1,P4-Bis(5'-adenosyl)tetraphosphate => ADP. P1,P4-Bis(5'-adenosyl)tetraphosphate + H2O <=> 2 ADP (R00125, EC 3.6.1.41). Catalysed by bis(5'-nucleosyl)-tetraphosphatase (symmetrical): JL58_07790.
  ATP => dATP. ATP + Formate <=> dATP + CO2 + H2O (R11634, EC 1.1.98.6). Catalysed by ribonucleoside-triphosphate reductase (formate): JL58_01540.
  Guanine => GMP. GMP + Diphosphate <=> Guanine + 5-Phospho-alpha-D-ribose 1-diphosphate (R01229, EC 2.4.2.22, 2.4.2.8). Catalysed by hypoxanthine phosphoribosyltransferase: JL58_01150; xanthine phosphoribosyltransferase: JL58_10030.
  dGTP => dGMP. dGTP + H2O <=> dGMP + Diphosphate (R01855, EC 3.6.1.-). Catalysed by XTP/dITP diphosphohydrolase: JL58_06345.
  dGMP <=> dGDP. ATP + dGMP <=> ADP + dGDP (R02090, EC 2.7.4.8). Catalysed by guanylate kinase: JL58_09720.
  N6-Succino-2-amino-2'-deoxyadenylate => dZMP. N6-Succino-2-amino-2'-deoxyadenylate <=> dZMP + Fumarate (R12851, EC 4.3.2.2). Catalysed by adenylosuccinate lyase: JL58_09415.
  dZMP => dZDP. dZMP + ATP <=> dZDP + ADP (R12852, EC 2.7.4.8). Catalysed by guanylate kinase: JL58_09720.
  dZDP => dZTP. dZDP + ATP <=> dZTP + ADP (R12853, EC 2.7.4.6). Catalysed by nucleoside-diphosphate kinase: JL58_10260.
  Deoxyguanosine <=> Guanine. Deoxyguanosine + Orthophosphate <=> Guanine + 2-Deoxy-D-ribose 1-phosphate (R01969, EC 2.4.2.1). Catalysed by purine-nucleoside phosphorylase: JL58_10385; purine-nucleoside phosphorylase: JL58_09885.
  dGTP => Deoxyguanosine. dGTP + H2O <=> Deoxyguanosine + Triphosphate (R01856, EC 3.1.5.1). Catalysed by dGTPase: JL58_13780.
  GTP => Guanosine 3'-diphosphate 5'-triphosphate. ATP + GTP <=> AMP + Guanosine 3'-diphosphate 5'-triphosphate (R00429, EC 2.7.6.5). Catalysed by GTP diphosphokinase / guanosine-3',5'-bis(diphosphate) 3'-diphosphatase: JL58_07990; GTP pyrophosphokinase: JL58_04125, JL58_05100.
  Guanosine 3',5'-bis(diphosphate) <=> GDP. Guanosine 3',5'-bis(diphosphate) + H2O <=> GDP + Diphosphate (R00336, EC 3.1.7.2). Catalysed by GTP diphosphokinase / guanosine-3',5'-bis(diphosphate) 3'-diphosphatase: JL58_07990.
  GTP => dGTP. GTP + Formate <=> dGTP + CO2 + H2O (R11633, EC 1.1.98.6). Catalysed by ribonucleoside-triphosphate reductase (formate): JL58_01540.
  IDP <=> ITP. ATP + IDP <=> ADP + ITP (R00722, EC 2.7.4.6). Catalysed by nucleoside-diphosphate kinase: JL58_10260.
  ITP => IMP. ITP + H2O <=> IMP + Diphosphate (R00720, EC 3.6.1.66). Catalysed by XTP/dITP diphosphohydrolase: JL58_06345.
  ADP-ribose => D-Ribose 5-phosphate. ADP-ribose + H2O <=> AMP + D-Ribose 5-phosphate (R01054, EC 3.6.1.13, 3.6.1.-). Catalysed by ADP-ribose diphosphatase: JL58_10430.
  alpha-D-Ribose 1-phosphate <=> D-Ribose 5-phosphate (R01057, EC 5.4.2.2, 5.4.2.7). Catalysed by phosphoglucomutase: JL58_12775; phosphopentomutase: JL58_10390.
  XTP => Xanthosine 5'-phosphate. XTP + H2O <=> Xanthosine 5'-phosphate + Diphosphate (R02720, EC 3.6.1.66). Catalysed by XTP/dITP diphosphohydrolase: JL58_06345.
  dIDP <=> dITP. ATP + dIDP <=> ADP + dITP (R03530, EC 2.7.4.6). Catalysed by nucleoside-diphosphate kinase: JL58_10260.
  dITP => 2'-Deoxyinosine 5'-phosphate. dITP + H2O <=> 2'-Deoxyinosine 5'-phosphate + Diphosphate (R03531, EC 3.6.1.66). Catalysed by XTP/dITP diphosphohydrolase: JL58_06345.
  2',3'-Cyclic AMP => 3'-AMP. 2',3'-Cyclic AMP + H2O <=> 3'-AMP (R03537, EC 3.1.4.16). Catalysed by 2',3'-cyclic-nucleotide 2'-phosphodiesterase: JL58_07270.
  2',3'-Cyclic GMP => Guanosine 3'-phosphate. 2',3'-Cyclic GMP + H2O <=> Guanosine 3'-phosphate (R05135, EC 3.1.4.16). Catalysed by 2',3'-cyclic-nucleotide 2'-phosphodiesterase: JL58_07270.

The pathway described above: Purine metabolism - Listeria ivanovii subsp. londoniensis WSLC 30167
KEGG pathway lia00230
Class: Metabolism > Nucleotide metabolism

## Modules complete in this genome
  De novo purine biosynthesis, PRPP + glutamine => IMP (M00048)
  Adenine ribonucleotide biosynthesis, IMP => ADP,ATP (M00049)
  Guanine ribonucleotide biosynthesis, IMP => GDP,GTP (M00050)
  Deoxyribonucleotide biosynthesis, ADP/GDP/CDP/UDP => dATP/dGTP/dCTP/dUTP (M00053)
  PRPP biosynthesis, ribose-5P => PRPP (M00005)
